One subsystem of AGORA2 Enterococcus faecium VAN 219, a genome-scale metabolic model of Enterococcus faecium VAN 219, version 2.01: 4 reactions and 4 genes.

- Adenine + 5-Phospho-alpha-D-ribose 1-diphosphate -> AMP + Diphosphate in the cytosol. Adenine Phosphoribosyltransferase (EC 2.4.2.7, 2.4.2.8), encoded by SKQ_RS13040.
- Guanine + 5-Phospho-alpha-D-ribose 1-diphosphate -> GMP + Diphosphate in the cytosol. Guanine Phosphoribosyltransferase (EC 2.4.2.22, 2.4.2.7, 2.4.2.8), encoded by SKQ_RS07870.
- Hypoxanthine + 5-Phospho-alpha-D-ribose 1-diphosphate -> IMP + Diphosphate in the cytosol. Hypoxanthine Phosphoribosyltransferase (Hypoxanthine) (EC 2.4.2.8), encoded by SKQ_RS07870.
- 5-Phospho-alpha-D-ribose 1-diphosphate + uracil -> Diphosphate + UMP in the cytosol. uracil phosphoribosyltransferase (EC 2.4.2.9), encoded by SKQ_RS12840 and (SKQ_RS06720 or SKQ_RS12840).

Genes: SKQ_RS13040, SKQ_RS07870, SKQ_RS12840, SKQ_RS06720

Subsystem: Nucleotide salvage pathway